One subsystem of 1356.0 (lanl/friendlyNets), a genome-scale metabolic model of Enterococcus sulfureus: 10 reactions and 8 genes.
The model file names no subsystems; reactions are grouped by the subsystem or pathway that their identifiers have in BiGG, VMH, KEGG or MetaCyc, so a group may be only a fragment of its pathway.

reaction | equation | compartment | EC | gene rule | PMID
CoA:apo-[acyl-carrier-protein] pantetheinephosphotransferase | apo-ACP + CoA <=> Adenosine 3-5-bisphosphate + ACP | cytosol | 2.7.8.-, 2.7.8.7 | EOT48702.1 | -
ATP:pantothenate 4'-phosphotransferase | PAN + ATP => ADP + H+ + 4-phosphopantothenate | cytosol | 2.7.1.33 | EOT46440.1 | -
(R)-4'-Phosphopantothenate:L-cysteine ligase | CTP + 4-phosphopantothenate + L-Cysteine => (R)-4'-Phosphopantothenoyl-L-cysteine + PPi + CMP + 2 H+ | cytosol | 6.3.2.5 | EOT47168.1 | -
N-[(R)-4'-Phosphopantothenoyl]-L-cysteine carboxy-lyase | H+ + (R)-4'-Phosphopantothenoyl-L-cysteine => CO2 + Phosphopantetheine | cytosol | 4.1.1.36 | EOT47169.1 | -
ATP:pantetheine-4'-phosphate adenylyltransferase | Phosphopantetheine + ATP => PPi + Dephospho-CoA | cytosol | 2.7.7.3 | EOT47579.1 | -
ATP:dephospho-CoA 3'-phosphotransferase | Dephospho-CoA + ATP => ADP + CoA + H+ | cytosol | 2.7.1.24 | EOT47684.1 | -
(R)-4'-Phosphopantothenate:L-cysteine ligase | ATP + L-Cysteine + 4-phosphopantothenate => PPi + AMP + 2 H+ + (R)-4'-Phosphopantothenoyl-L-cysteine | cytosol | 6.3.2.5, 6.3.2.51 | EOT47168.1 | -
ATP:pantothenate 4'-phosphotransferase | Pantetheine + ATP => ADP + H+ + Phosphopantetheine | cytosol | 2.7.1.33, 2.7.1.34 | EOT46440.1 | -
2,3-Dihydroxy-3-methylbutanoate:NADP+ oxidoreductase (isomerizing) | ALCTT + NADPH + H+ <=> NADP + 2,3-Dihydroxy-isovalerate | cytosol | 1.1.1.86 | EOT45788.1 | -
2,3-Dihydroxy-3-methylbutanoate hydro-lyase | 2,3-Dihydroxy-isovalerate => 3-Methyl-2-oxobutanoate + H2O | cytosol | 4.2.1.9 | EOT45785.1 | -

Subsystem: Pantothenate and CoA biosynthesis